One subsystem of 1496.5981.PATRIC.KEGGprot.bhi (csbl/cdifficile_diet_interactions), a genome-scale metabolic model of an organism or community that the file does not name: 3 reactions and 7 genes.
The model file names no subsystems; reactions are grouped by the subsystem or pathway that their identifiers have in BiGG, VMH, KEGG or MetaCyc, so a group may be only a fragment of its pathway.
Gene identifiers with a prefix, such as rsc:RCFBP_11121, appear to be sequence matches in KEGG and can belong to other species.

1. 4-Carboxymuconolactone carboxy-lyase, EC 4.1.1.44
   4-Carboxymuconolactone + H+ → CO2 + 3-oxoadipate-enol-lactone  (cytosol)
   Genes: rsc:RCFBP_11121

2. 4-Carboxymethylbut-3-en-4-olide enol-lactonohydrolase, EC 3.1.1.24
   3-oxoadipate-enol-lactone + H2O ⇌ 3-Oxoadipate + H+  (cytosol)
   Genes: fsu:Fisuc_1824 or pmat:BBI11_05290 or hru:Halru_2066 or play:DNR44_016215 or bcl:ABC1120

3. 2,5-Dihydro-5-oxofuran-2-acetate lyase (decyclizing), EC 5.5.1.1
   cis,cis-Muconate + H+ ⇌ (+)-Muconolactone  (cytosol)
   Genes: psuu:Psuf_018500

Subsystem: Benzoate degradation